One subsystem of combined_model (LewisLabUCSD/celegans_reconciliation), a genome-scale metabolic model of an organism or community that the file does not name: 15 reactions and 13 genes.

- 2-Oxoglutarate + N6,N6,N6-Trimethyl-L-lysine + O2 => CO2 + 3-Hydroxy-N6,N6,N6-trimethyl-L-lysine + Succinate in the nucleus. Trimethyllysine dioxygenase (EC 1.14.11.8), encoded by (gbh-1) or (gbh-2). proteins: D2089.5, M05D6.7
- S-Adenosyl-L-methionine + Peptidyl-L-lysine => H+ + S-Adenosyl-L-homocysteine + protein N6-methyl-L-lysine in the cytosol. S-Adenosyl-L-methionine (EC 2.1.1.43), encoded by set-4. proteins: C32D5.5
- S-Adenosyl-L-methionine + protein N6-methyl-L-lysine => S-Adenosyl-L-homocysteine + Histone N6,N6-dimethyl-L-lysine in the cytosol. S-Adenosyl-L-methionine (EC 2.1.1.43), encoded by set-4. proteins: C32D5.5
- S-Adenosyl-L-methionine + Histone N6,N6-dimethyl-L-lysine => H+ + S-Adenosyl-L-homocysteine + Histone N6,N6,N6-trimethyl-L-lysine in the cytosol. S-Adenosyl-L-methionine (EC 2.1.1.43), encoded by set-4. proteins: C32D5.5
- 2 H2O + Histone N6,N6,N6-trimethyl-L-lysine => N6,N6,N6-Trimethyl-L-lysine + Peptide in the cytosol. Hydrolases; Acting on peptide bonds (EC 3.4.-.-), encoded by (pcp-4) or (pcp-3) or (pcp-2) or (pcp-5) or (pcp-1). proteins: Y116F11B.3, F23B2.11, F23B2.12, ZK688.6, ZK112.1
- 2-Oxoglutarate + O2 + N6,N6,N6-Trimethyl-L-lysine => CO2 + Succinate + 3-Hydroxy-N6,N6,N6-trimethyl-L-lysine in the cytosol. Trimethyllysine dioxygenase (EC 1.14.11.8), encoded by (gbh-1) or (gbh-2). proteins: D2089.5, M05D6.7
- 3-Hydroxy-N6,N6,N6-trimethyl-L-lysine <=> Glycine + 4-Trimethylammoniobutanal in the cytosol. Glycine hydroxymethyltransferase (EC 4.1.2.-), no gene assigned.
- H2O + NAD+ + 4-Trimethylammoniobutanal => 2 H+ + NADH + 4-Trimethylammoniobutanoate in the cytosol. 4-trimethylammoniobutyraldehyde dehydrogenase (EC 1.2.1.47), encoded by alh-12. proteins: Y69F12A.2
- 2-Oxoglutarate + O2 + 4-Trimethylammoniobutanoate => CO2 + Succinate + L-Carnitine in the cytosol. γ-butyrobetaine dioxygenase (EC 1.14.11.1), encoded by (gbh-1) or (gbh-2). proteins: D2089.5, M05D6.7
- Peptidyl-L-lysine + S-Adenosyl-L-methionine => protein N6-methyl-L-lysine + H+ + S-Adenosyl-L-homocysteine in the nucleus. S-Adenosyl-L-methionine (EC 2.1.1.43), encoded by (set-1) or (set-23) or (set-4) or (set-2). PMID 17634190, 12242227, 12724425. proteins: T26A5.7, Y41D4B.12, C32D5.5, C26E6.9
- protein N6-methyl-L-lysine + S-Adenosyl-L-methionine => Histone N6,N6-dimethyl-L-lysine + S-Adenosyl-L-homocysteine in the nucleus. S-Adenosyl-L-methionine (EC 2.1.1.43), encoded by (set-1) or (set-23) or (set-4) or (set-2). PMID 17634190, 12242227, 12724425. proteins: T26A5.7, Y41D4B.12, C32D5.5, C26E6.9
- Histone N6,N6-dimethyl-L-lysine + S-Adenosyl-L-methionine => Histone N6,N6,N6-trimethyl-L-lysine + H+ + S-Adenosyl-L-homocysteine in the nucleus. S-Adenosyl-L-methionine (EC 2.1.1.43), encoded by (set-1) or (set-23) or (set-4) or (set-2). PMID 17634190, 12242227, 12724425. proteins: T26A5.7, Y41D4B.12, C32D5.5, C26E6.9
- H2O + Crotonoyl-CoA => (R)-3-hydroxybutanoyl-CoA in the cytosol. 3-hydroxybutyryl-CoA dehydratase (EC 4.2.1.55), encoded by ech-1. proteins: C29F3.1
- NAD+ + (R)-3-hydroxybutanoyl-CoA => H+ + NADH + Acetoacetyl-CoA in the cytosol. BHBDCLOS_RXN_c (EC 1.1.1.35), no gene assigned.
- H2O + Crotonoyl-CoA => (R)-3-hydroxybutanoyl-CoA in the mitochondrion. 3-hydroxybutyryl-CoA dehydratase (EC 4.2.1.55), encoded by ech-1. proteins: C29F3.1

Subsystem: lysine degradation